Genome-scale model of Yarrowia lipolytica W29 (yhong075-sketch/iyali26_gem): Biotin metabolism
Organism: Yarrowia lipolytica
4 reactions and 4 genes.

- L-alanine + pimeloyl-CoA => CoA + CO2 + 8-amino-7-oxononanoate in the cytoplasm. 8-amino-7-oxononanoate synthase (EC 2.3.1.47), encoded by YALI1_E20766g [YALI1E20766g].
- CO2 + ATP + 7,8-diaminononanoate <=> phosphate + ADP + dethiobiotin in the cytoplasm. dethiobiotin synthase (EC 6.3.3.3), encoded by COBRAProtein274 [YALIUNK1].
- dethiobiotin + polysulphur <=> 2 H+_p+1 + biotin in the cytoplasm. biotin synthase (EC 2.8.1.6), encoded by YALI1_D18845g [YALI1D18845g].
- ATP + biotin => H+_p+1 + diphosphate + biotinyl-5'-AMP in the cytoplasm. biotin-[acetyl-CoA-carboxylase] ligase (EC 6.2.1.11, 6.3.4.10, 6.3.4.11, 6.3.4.9), encoded by YALI1_E35955g [YALI1E35955g].

Genes: YALI1_E20766g, YALI1_D18845g, YALI1_E35955g, COBRAProtein274